Nucleotide interconversion in Eubacterium ventriosum ATCC 27560
Subsystem of MegaModel for ASV01281;seqs=8341;samples=151 from 1 members (ModelSEED/MicrobiomeNotebooks), a genome-scale metabolic model of Eubacterium ventriosum ATCC 27560. It holds 11 reactions and 8 genes.
The model file names no subsystems; reactions are grouped by the subsystem or pathway that their identifiers have in BiGG, VMH, KEGG or MetaCyc, so a group may be only a fragment of its pathway.

1. adenylate kinase (dTTP) (ADK10)
   dTTP + AMP <-> dTDP + ADP  (cytosol)
   Genes: 411463.4.1580_17.peg

2. adenylate kinase (dUTP) (ADK11)
   dUTP + AMP <-> dUDP + ADP  (cytosol)
   Genes: 411463.4.1580_17.peg

3. ATP:dUMP Phosphotransferase (URIDK3), EC 3.2.1.18
   ATP + dUMP <-> ADP + dUDP  (cytosol)
   Genes: 411463.4.peg.2484
   MetaNetX MNXR70065

4. adenylate kinase (CTP) (ADK5)
   CTP + AMP <-> CDP + ADP  (cytosol)
   Genes: 411463.4.1580_17.peg

5. adenylate kinase (dATP) (ADK7)
   dATP + AMP <-> dADP + ADP  (cytosol)
   Genes: 411463.4.1580_17.peg

6. ATP:AMP Phosphotransferase Ec:2.7.4.11 (r0345)
   dAMP(2-) + ATP <-> ADP + dADP  (cytosol)
   Genes: 411463.4.peg.1580
   MetaNetX MNXR68634

7. adenylate kinase (dCTP) (ADK8)
   dCTP + AMP <-> dCDP + ADP  (cytosol)
   Genes: 411463.4.1580_17.peg

8. adenylate kinase (dGTP) (ADK9)
   dGTP + AMP <-> dGDP + ADP  (cytosol)
   Genes: 411463.4.1580_17.peg

9. ITPcytidine 5-phosphotransferase (CYTDK3), EC 2.7.4.14
   ITP(3-) + Cytidine -> IDP(3-) + CMP + H+  (cytosol)
   Genes: 411463.4.peg.1869 or 411463.4.peg.2344 or 411463.4.peg.291 or 411463.4.peg.503
   MetaNetX MNXR73711

10. UTPcytidine 5-phosphotransferase (CYTDK4), EC 2.7.1.48
   Cytidine + UTP -> UDP + CMP + H+  (cytosol)
   Genes: 411463.4.peg.376
   MetaNetX MNXR73672

11. Uridine triphosphate:AMP phosphotransferase (UTPATPT), EC 2.7.4.10
   AMP + UTP <-> ADP + UDP  (cytosol)
   Genes: 411463.4.1580_17.peg
   MetaNetX MNXR73615

Genes: 411463.4.1580_17.peg, 411463.4.peg.1869, 411463.4.peg.2344, 411463.4.peg.291, 411463.4.peg.503, 411463.4.peg.376, 411463.4.peg.2484, 411463.4.peg.1580